Dioxin degradation in Vibrio cholerae LMA3984-4
Subsystem of Path2Models BMID000000142366, a genome-scale metabolic model of Vibrio cholerae LMA3984-4. It holds 1 reaction and 1 gene.
The model assigns no subsystems; reactions are grouped by the KEGG pathway of their KEGG reaction, so a group may be only a fragment of its pathway. Arrows are two-way because the pipeline did not curate directions.

reaction | equation | compartment | EC | gene rule | PMID
acetaldehyde:NAD+ oxidoreductase (CoA-acetylating) | H(+) + NADH(2-) + acetyl-CoA(4-) <-> CoA + acetaldehyde + NAD(+) | intracellular | 1.2.1.10 | VCLMA_A1771 | -